Cardiolipin Biosynthesis CL(18:2(9Z,12Z)/18:2(9Z,12Z)/22:5(4Z,7Z,10Z,13Z,16Z)/20:5(5Z,8Z,11Z,14Z,17Z)) (SMP0217759)

Organism: Homo sapiens
Category: Metabolite Pathway / Metabolic

Description:
Cardiolipin (CL) is an important component of the inner mitochondrial membrane where it constitutes about 20% of the total lipid composition. It is essential for the optimal function of numerous enzymes that are involved in mitochondrial energy metabolism (Wikipedia). Cardiolipin biosynthesis occurs mainly in the mitochondria, but there also exists an alternative synthesis route for CDP-diacylglycerol that takes place in the endoplasmic reticulum. This second route may supplement this pathway. All membrane-localized enzymes are coloured dark green in the image. First, dihydroxyacetone phosphate (or glycerone phosphate) from glycolysis is used by the cytosolic enzyme glycerol-3-phosphate dehydrogenase [NAD(+)] to synthesize sn-glycerol 3-phosphate. Second, the mitochondrial outer membrane enzyme glycerol-3-phosphate acyltransferase esterifies an acyl-group to the sn-1 position of sn-glycerol 3-phosphate to form 1-acyl-sn-glycerol 3-phosphate (lysophosphatidic acid or LPA). Third, the enzyme 1-acyl-sn-glycerol-3-phosphate acyltransferase converts LPA into phosphatidic acid (PA or 1,2-diacyl-sn-glycerol 3-phosphate) by esterifying an acyl-group to the sn-2 position of the glycerol backbone. PA is then transferred to the inner mitochondrial membrane to continue cardiolipin synthesis. Fourth, magnesium-dependent phosphatidate cytidylyltransferase catalyzes the conversion of PA into CDP-diacylglycerol. Fifth, CDP-diacylglycerol--glycerol-3-phosphate 3-phosphatidyltransferase synthesizes phosphatidylglycerophosphate (PGP). Sixth, phosphatidylglycerophosphatase and protein-tyrosine phosphatase dephosphorylates PGP to form phosphatidylglycerol (PG). Last, cardiolipin synthase catalyzes the synthesis of cardiolipin by transferring a phosphatidyl group from a second CDP-diacylglycerol to PG. It requires a divalent metal cation cofactor.

References:
PMID 16678169, PMID 21173190, PMID 22409430, PMID 16460752, PMID 24549054, PMID 7772607, PMID 14702039, PMID 17974005